One subsystem of SRR9274739.asm1 (Gibbons-Lab/2021_microbiome_course_data), a genome-scale metabolic model of an organism or community that the file does not name: 8 reactions and 4 genes.
The model file names no subsystems; reactions are grouped by the subsystem or pathway that their identifiers have in BiGG, VMH, KEGG or MetaCyc, so a group may be only a fragment of its pathway.

reaction | equation | compartment | EC | gene rule | PMID
HMEDS | 2-C-methyl-D-erythritol 2,4-cyclodiphosphate + 2 Reduced ferredoxin -> 2 Oxidized ferredoxin + H2O + Hmbpp c | cytosol | - | k141_42_27 | -
HMEDR | 2 H+ + Hmbpp c + NADH -> H2O + Isopentenyl diphosphate + NAD+ | cytosol | - | k141_142_68 | -
DCPDPS | Farnesyl diphosphate + 7 Isopentenyl diphosphate -> (E,E,E,E,E,E,E,Z,Z) Decaprenyl diphosphate + 7 Diphosphate | cytosol | - | - | -
UDPDPS2 | (E,E,E,E,E,E,E,Z,Z) Decaprenyl diphosphate + Isopentenyl diphosphate + H+ -> Diphosphate + Undecaprenyl diphosphate | cytosol | - | k141_117_10 | -
Decaprenyl synthase | Farnesyl diphosphate + 7 Isopentenyl diphosphate -> All trans Decaprenyl diphosphate + 7 Diphosphate | cytosol | 2.5.1.91 | k141_117_10 or k141_49_107 | -
Undecaprenyl-diphosphate synthase | All trans Decaprenyl diphosphate + Isopentenyl diphosphate + H+ -> Diphosphate + Undecaprenyl diphosphate | cytosol | - | k141_117_10 | -
IPDPUDCT | Geranylgeranyl diphosphate + 7 Isopentenyl diphosphate + H+ -> 7 Diphosphate + Undecaprenyl diphosphate | cytosol | - | k141_117_10 | -
2C-methyl-D-erythritol 2,4 cyclodiphosphate dehydratase | 2-C-methyl-D-erythritol 2,4-cyclodiphosphate + H+ -> 1-hydroxy-2-methyl-2-(E)-butenyl 4-diphosphate + H2O | cytosol | - | k141_42_27 | -

Genes: k141_117_10, k141_49_107, k141_142_68, k141_42_27

Subsystem: Polyprenyl Metabolism